Folate biosynthesis in Streptococcus gordonii
Subsystem of 1302.83 (emmamglass/Bacterial_Pathogens_GENRE_Database), a genome-scale metabolic model of Streptococcus gordonii. It holds 15 reactions and 11 genes.
The model file names no subsystems; reactions are grouped by the subsystem or pathway that their identifiers have in BiGG, VMH, KEGG or MetaCyc, so a group may be only a fragment of its pathway.
Identifiers like ssa:SSA_0413 are KEGG genes, often of other species, which seem to stand in for this genome's matching genes.

1. Aminodeoxychorismate Synthase (rxn20499_c), EC 2.6.1.85
   Chorismate + L-Glutamine ⇌ ADC + L-Glutamate  (cytosol)
   Genes: ssa:SSA_0413

2. Folylpolyglutamate synthase (rxn30129_c), EC 6.3.2.17
   Tetrahydrofolate + ATP + L-Glutamate ⇌ THF-L-glutamate + ADP + Phosphate + H+  (cytosol)
   Genes: sgo:SGO_2039 or sgo:SGO_1913

3. Tetrahydrofolyl-[Glu](n):L-glutamate gamma-ligase (ADP-forming) (rxn15454_c), EC 6.3.2.17
   ATP + L-Glutamate ⇌ ADP + Phosphate + THF-L-glutamate  (cytosol)
   Genes: sgo:SGO_2039 or sgo:SGO_1913

4. 7,8-dihydrofolate synthetase (rxn19488_c), EC 6.3.2.12, 6.3.2.17
   Dihydropteroate + ATP + L-Glutamate → Dihydrofolate + ADP + Phosphate + H+  (cytosol)
   Genes: sgo:SGO_2039 or sgo:SGO_1913

5. Aminodeoxychorismate Lyase (rxn19071_c), EC 4.1.3.38
   ADC → ABEE + Pyruvate + H+  (cytosol)
   Genes: ssa:SSA_0413

6. (2-amino-4-hydroxy-7,8-dihydropteridin-6-yl)methyl-diphosphate:4-aminobenzoate 2-amino-4-hydroxydihydropteridine-6-methenyltransferase (rxn30380_c), EC 2.5.1.15
   ABEE + 2-Amino-4-hydroxy-6-hydroxymethyl-7-8-dihydropteridinediphosphate → PPi + Dihydropteroate  (cytosol)
   Genes: sgo:SGO_1914

7. 2-Amino-4-hydroxy-6-hydroxymethyl-7,8-dihydropteridine:4- (rxn30369_c), EC 2.5.1.15
   ABEE + 6-hydroxymethyl dihydropterin ⇌ H2O + Dihydropteroate  (cytosol)
   Genes: sgo:SGO_1914

8. Dihydroneopterin Aldolase (rxn30368_c), EC 4.1.2.25
   Dihydroneopterin ⇌ Glycolaldehyde + 6-hydroxymethyl dihydropterin  (cytosol)
   Genes: ssa:SSA_0200 or sgo:SGO_1912

9. 2-amino-4-hydroxy-6-hydroxymethyldihydropteridine diphosphokinase (rxn30396_c), EC 2.7.6.3
   6-hydroxymethyl dihydropterin + ATP ⇌ 2-Amino-4-hydroxy-6-hydroxymethyl-7-8-dihydropteridinediphosphate + AMP + 2 H+  (cytosol)
   Genes: ssa:SSA_0200 or sgo:SGO_1912

10. 7-Aminomethyl-7-Carbaguanine:Nadp+ Oxidoreductase (rxn07436_c), EC 1.7.1.13
   2 NADP + Base Q ⇌ 7-Cyano-7-deazaguanine + 2 NADPH + 3 H+  (cytosol)
   Genes: lcj:NCTC11976_01123

11. Gtp 8,9-Hydrolase (rxn00302_c), EC 3.5.4.16
   H2O + GTP → Formamidopyrimidine nucleoside triphosphate + H+  (cytosol)
   Genes: fva:FV113G1_34140 or sgo:SGO_1882

12. Formamidopyrimidine Nucleoside Triphosphate Amidohydrolase (rxn03419_c), EC 3.5.4.16
   H2O + Formamidopyrimidine nucleoside triphosphate ⇌ 2,5-Diaminopyrimidine nucleoside triphosphate + Formate + H+  (cytosol)
   Genes: fva:FV113G1_34140 or sgo:SGO_1882

13. 2,5-Diaminopyrimidine Nucleoside Triphosphate Mutase (rxn03421_c), EC 3.5.4.16
   2,5-Diaminopyrimidine nucleoside triphosphate ⇌ 2,5-Diamino-6-(5'-triphosphoryl-3',4'-trihydroxy-2'-oxopentyl)- amino-4-oxopyrimidine  (cytosol)
   Genes: fva:FV113G1_34140 or sgo:SGO_1882

14. 2-Amino-4-Hydroxy-6-(Erythro-1,2,3-Trihydroxypropyl) Dihydropteridine Triphosphate Hydrolase (rxn03174_c), EC 3.5.4.16
   2,5-Diamino-6-(5'-triphosphoryl-3',4'-trihydroxy-2'-oxopentyl)- amino-4-oxopyrimidine → H2O + 7,8-Dihydroneopterin 3'-triphosphate  (cytosol)
   Genes: fva:FV113G1_34140 or sgo:SGO_1882

15. Dihydroneopterin triphosphate pyrophosphatase (rxn03173_c), EC 3.6.1.-, 3.6.1.67
   7,8-Dihydroneopterin 3'-triphosphate + H2O → Dihydroneopterin phosphate + PPi + H+  (cytosol)
   Genes: ssa:SSA_0854 or mht:D648_5800

Genes: sgo:SGO_2039, sgo:SGO_1913, ssa:SSA_0413, ssa:SSA_0854, mht:D648_5800, ssa:SSA_0200, sgo:SGO_1912, sgo:SGO_1914, lcj:NCTC11976_01123, fva:FV113G1_34140, sgo:SGO_1882